Pathway: Proteasome - Salinarchaeum sp. IM2453
KEGG pathway saim03050
Organism: Salinarchaeum sp. IM2453 (Prokaryotes > Archaea > Methanobacteriota > Salinarchaeum)
Derived from the reference map by orthology, which does not show that the pathway is active here.
Class: Genetic Information Processing > Folding, sorting and degradation

The proteasome is a protein-destroying apparatus involved in many essential cellular functions, such as regulation of cell cycle, cell differentiation, signal transduction pathways, antigen processing for appropriate immune responses, stress signaling, inflammatory responses, and apoptosis. It is capable of degrading a variety of cellular proteins in a rapid and timely fashion and most substrate proteins are modified by ubiquitin before their degradation by the proteasome. The proteasome is a large protein complex consisting of a proteolytic core called the 20S particle and ancillary factors that regulate its activity in various ways. The most common form is the 26S proteasome containing one 20S core particle and two 19S regulatory particles that enable the proteasome to degrade ubiquitinated proteins by an ATP-dependent mechanism. Another form is the immunoproteasome containing two 11S regulatory particles, PA28 alpha and PA28 beta, which are induced by interferon gamma under the conditions of intensified immune response. Other regulatory particles include PA28 gamma and PA200. Although PA28 gamma also belongs to a family of activators of the 20S proteasome, it is localized within the nucleus and forms a homoheptamer. PA28 gamma has been implicated in the regulation of cell cycle progression and apoptosis. PA200 has been identified as a large nuclear protein that stimulates proteasomal hydrolysis of peptides.

Genes
  K0C01_01725: proteasome-activating nucleotidase [K03420]
  K0C01_03665: proteasome-activating nucleotidase [K03420]
  psmA (K0C01_08660): archaeal proteasome endopeptidase complex subunit alpha [K03432; EC 3.4.25.1]
  psmB (K0C01_08105): archaeal proteasome endopeptidase complex subunit beta [K03433; EC 3.4.25.1]
  K0C01_11835: hypothetical protein [K03433; EC 3.4.25.1]
